One subsystem of Path2Models BMID000000142819, a genome-scale metabolic model of Ornithobacterium rhinotracheale (strain ATCC 51463 / DSM 15997 / CCUG 23171 / LMG 9086): 1 reaction and 1 gene.
The model assigns no subsystems; reactions are grouped by the KEGG pathway of their KEGG reaction, so a group may be only a fragment of its pathway. Arrows are two-way because the pipeline did not curate directions.

- H2O + crotonoyl-CoA(4-) ⇌ (S)-3-hydroxybutanoyl-CoA(4-) in the intracellular. (S)-3-Hydroxybutanoyl-CoA hydro-lyase (EC 4.2.1.-, 4.2.1.116, 4.2.1.17, 4.2.1.55), encoded by ORNRH_RS03125.

Subsystem: Aminobenzoate degradation